KBase model GCF_000816185.1: Pyrimidine metabolism
Organism: Campylobacter insulaenigrae NCTC 12927
24 reactions and 20 genes.
The model file names no subsystems; reactions are grouped by the subsystem or pathway that their identifiers have in BiGG, VMH, KEGG or MetaCyc, so a group may be only a fragment of its pathway.

1. Orotidine-5'-phosphate:diphosphate phospho-alpha-D-ribosyl-transferase, EC 2.4.2.10
   PRPP + Orotate -> PPi + H+ + Orotidylic acid  (cytosol)
   Genes: pyrE [CINS_RS07210]
   KEGG R01870

2. orotidine-5'-phosphate carboxy-lyase (UMP-forming), EC 4.1.1.23
   H+ + Orotidylic acid -> CO2 + UMP  (cytosol)
   Genes: pyrF [CINS_RS02325]
   KEGG R00965

3. ATP:UMP phosphotransferase, EC 2.7.4.14, 2.7.4.22, 2.7.4.4
   ATP + H+ + UMP -> ADP + UDP  (cytosol)
   KEGG R00158

4. (S)-Dihydroorotate amidohydrolase, EC 3.5.2.3
   H2O + S-Dihydroorotate <-> H+ + N-Carbamoyl-L-aspartate  (cytosol)
   Genes: CINS_RS05805 and pyrC [CINS_RS00230]
   KEGG R01993

5. hydrogen-carbonate:L-glutamine amido-ligase (ADP-forming, carbamate-phosphorylating), EC 6.3.5.5
   H2O + 2 ATP + L-Glutamine + H2CO3 -> 2 ADP + Phosphate + L-Glutamate + 2 H+ + Carbamoylphosphate  (cytosol)
   Genes: carB [CINS_RS06670] and carA [CINS_RS01790]
   KEGG R00575

6. Carbamoyl-phosphate:L-aspartate carbamoyltransferase, EC 2.1.3.2
   L-Aspartate + Carbamoylphosphate -> Phosphate + H+ + N-Carbamoyl-L-aspartate  (cytosol)
   Genes: CINS_RS05055
   KEGG R01397

7. ATP:CDP phosphotransferase, EC 2.7.4.6
   ATP + CDP <-> ADP + CTP  (cytosol)
   Genes: ndk [CINS_RS06400]
   KEGG R00570

8. UTP:ammonia ligase(ADP-forming), EC 6.3.4.2
   ATP + NH3 + UTP <-> ADP + Phosphate + CTP + 2 H+  (cytosol)
   Genes: CINS_RS00065
   KEGG R00571

9. CTP aminohydrolase, EC 3.5.4.13
   H2O + CTP + H+ -> NH3 + UTP  (cytosol)
   Genes: dcd [CINS_RS06270]
   KEGG R00568

10. UTP:L-glutamine amido-ligase (ADP-forming), EC 6.3.4.2
   H2O + ATP + L-Glutamine + UTP -> ADP + Phosphate + L-Glutamate + CTP + 2 H+  (cytosol)
   Genes: CINS_RS00065
   KEGG R00573

11. ATP:UDP phosphotransferase, EC 2.7.4.6
   ATP + UDP <-> ADP + UTP  (cytosol)
   Genes: ndk [CINS_RS06400]
   KEGG R00156

12. ATP:dCDP phosphotransferase, EC 2.7.4.6
   ATP + dCDP <-> ADP + dCTP  (cytosol)
   Genes: ndk [CINS_RS06400]
   KEGG R02326

13. dCTP aminohydrolase, EC 3.5.4.13
   H2O + H+ + dCTP -> NH3 + dUTP  (cytosol)
   Genes: dcd [CINS_RS06270]
   KEGG R02325

14. ATP:dUDP phosphotransferase, EC 2.7.4.6
   ATP + dUDP <-> ADP + dUTP  (cytosol)
   Genes: ndk [CINS_RS06400]
   KEGG R02331

15. uracil hydro-lyase (adding D-ribose 5-phosphate;pseudouridine-5'-phosphate-forming), EC 3.2.-.-, 4.2.1.70
   Uracil + ribose-5-phosphate -> H2O + Pseudouridine 5'-phosphate  (cytosol)
   Genes: (truA [CINS_RS04690] and CINS_RS05075) or CINS_RS02910
   KEGG R01055

16. ATP:dTDP phosphotransferase, EC 2.7.4.6
   ATP + dTDP <-> ADP + TTP  (cytosol)
   Genes: ndk [CINS_RS06400]
   KEGG R02093

17. 2'-Deoxycytidine diphosphate:oxidized-thioredoxin 2'-oxidoreductase, EC 1.17.4.1
   CDP + trdrd -> H2O + dCDP + trdox  (cytosol)
   Genes: CINS_RS07220 or CINS_RS00130
   KEGG R02024

18. NADPH:oxidized-thioredoxin oxidoreductase, EC 1.6.4.5, 1.8.1.9
   NADPH + H+ + trdox <-> NADP + trdrd  (cytosol)
   Genes: trxB [CINS_RS06745] and CINS_RS04430
   KEGG R02016

19. 2'-Deoxyuridine 5'-diphosphate:oxidized-thioredoxin 2'-oxidoreductase, EC 1.17.4.1
   UDP + trdrd -> H2O + dUDP + trdox  (cytosol)
   Genes: CINS_RS07220 or CINS_RS00130
   KEGG R02018

20. ATP:dUMP phosphotransferase, EC 2.7.4.4, 2.7.4.9
   ADP + dUDP -> ATP + H+ + dUMP  (cytosol)
   KEGG R02098

21. 2'-Deoxyuridine 5'-monophosphate phosphohydrolase, EC 3.1.3.5
   H2O + dUMP -> Phosphate + Deoxyuridine  (cytosol)
   Genes: surE [CINS_RS06605]
   KEGG R02102

22. deoxyuridine:orthophosphate 2-deoxy-D-ribosyltransferase, EC 2.4.2.1, 2.4.2.23, 2.4.2.3
   Phosphate + Deoxyuridine <-> Uracil + deoxyribose-1-phosphate  (cytosol)
   Genes: CINS_RS00100
   KEGG R02484

23. 5,10-methylenetetrahydrofolate,NADPH:dUMP C-methyltransferase, EC 2.1.1.148
   5-10-Methylenetetrahydrofolate + dUMP + FADH2 -> FAD + H+ + Tetrahydrofolate + dTMP  (cytosol)
   KEGG R06613

24. ATP:dTMP phosphotransferase, EC 2.7.4.12, 2.7.4.13, 2.7.4.9
   ATP + H+ + dTMP <-> ADP + dTDP  (cytosol)
   Genes: tmk [CINS_RS03585]
   KEGG R02094